Glycine, serine and threonine metabolism - Roseateles sp. MS654
KEGG pathway roj00260
Organism: Roseateles sp. MS654 (Prokaryotes > Bacteria > Betaproteobacteria > Roseateles)
The steps and any description are KEGG's general ones. This genome's genes are matched to them by orthology.
Only part of this genome's gene assignments is listed here.
Class: Metabolism > Amino acid metabolism

Serine is derived from 3-phospho-D-glycerate, an intermediate of glycolysis, and glycine is derived from serine. Threonine is an essential amino acid, which animals cannot synthesize. In bacteria and plants, threonine is derived from aspartate.

## Threonine biosynthesis, aspartate => homoserine => threonine (module M00018, partly present)
1) L-Aspartate => 4-Phospho-L-aspartate. Reaction R00480.
2) 4-Phospho-L-aspartate => L-Aspartate 4-semialdehyde. L-Aspartate 4-semialdehyde + Orthophosphate + NADP+ <=> 4-Phospho-L-aspartate + NADPH + H+ (R02291, EC 1.2.1.11). Catalysed by aspartate-semialdehyde dehydrogenase: asd (ACO228_04075).
3) L-Aspartate 4-semialdehyde <=> L-Homoserine. Reaction R01773 or R01775.
4) L-Homoserine => O-Phospho-L-homoserine. ATP + L-Homoserine <=> ADP + O-Phospho-L-homoserine (R01771, EC 2.7.1.39). Catalysed by homoserine kinase type II: ACO228_13010.
5) O-Phospho-L-homoserine => L-Threonine. O-Phospho-L-homoserine + H2O <=> L-Threonine + Orthophosphate (R01466, EC 4.2.3.1). Catalysed by threonine synthase: thrC (ACO228_02470).

## Serine biosynthesis, glycerate-3P => serine (module M00020, partly present)
1) 3-Phospho-D-glycerate <=> 3-Phosphonooxypyruvate. Reaction R01513.
2) 3-Phosphonooxypyruvate <=> O-Phospho-L-serine. O-Phospho-L-serine + 2-Oxoglutarate <=> 3-Phosphonooxypyruvate + L-Glutamate (R04173, EC 2.6.1.52). Catalysed by phosphoserine aminotransferase: serC (ACO228_03385).
3) O-Phospho-L-serine => L-Serine. O-Phospho-L-serine + H2O <=> L-Serine + Orthophosphate (R00582, EC 3.1.3.3). Catalysed by phosphoserine phosphatase: serB (ACO228_24635).

## Glycine cleavage system (module M00621, partly present)
1) Glycine + Lipoylprotein => [Protein]-S8-aminomethyldihydrolipoyllysine + CO2. Reaction R03425.
2) [Protein]-S8-aminomethyldihydrolipoyllysine + Tetrahydrofolate <=> Dihydrolipoylprotein + 5,10-Methylenetetrahydrofolate + Ammonia (R04125, EC 2.1.2.10). Catalysed by glycine cleavage system T protein (aminomethyltransferase): gcvT (ACO228_02705).
3) Dihydrolipoylprotein => Lipoylprotein. Dihydrolipoylprotein + NAD+ <=> Lipoylprotein + NADH + H+ (R03815, EC 1.8.1.4). Catalysed by dihydrolipoyl dehydrogenase: lpdA (ACO228_00155), lpdA (ACO228_09350).
4) From the substrate of step 2: Glycine + Tetrahydrofolate => Ammonia + 5,10-Methylenetetrahydrofolate. Glycine + Tetrahydrofolate + NAD+ <=> 5,10-Methylenetetrahydrofolate + Ammonia + CO2 + NADH + H+ (R01221, EC 1.4.1.27). Catalysed by dihydrolipoyl dehydrogenase: lpdA; glycine cleavage system T protein (aminomethyltransferase): gcvT; glycine cleavage system H protein: gcvH (ACO228_02700).

## Further reactions
- Glycine <=> L-Serine. 5,10-Methylenetetrahydrofolate + Glycine + H2O <=> Tetrahydrofolate + L-Serine (R00945, EC 2.1.2.1). Catalysed by glycine hydroxymethyltransferase: glyA (ACO228_08700).
- L-Serine => Pyruvate. L-Serine <=> Pyruvate + Ammonia (R00220, EC 4.3.1.17, 4.3.1.19). Catalysed by threonine dehydratase: ilvA (ACO228_22280); L-serine/L-threonine ammonia-lyase: ACO228_06765.
- L-Threonine <=> Glycine. L-Threonine <=> Glycine + Acetaldehyde (R00751, EC 4.1.2.48). Catalysed by threonine aldolase: ltaE (ACO228_20540).
- Glycine <=> L-2-Amino-3-oxobutanoic acid. Acetyl-CoA + Glycine <=> CoA + L-2-Amino-3-oxobutanoic acid (R00371, EC 2.3.1.29). Catalysed by glycine C-acetyltransferase: kbl (ACO228_04295).
- Glycine <=> L-Allothreonine. L-Allothreonine <=> Glycine + Acetaldehyde (R06171, EC 4.1.2.48). Catalysed by threonine aldolase: ltaE.
- L-Threonine => 2-Oxobutanoate. L-Threonine <=> 2-Oxobutanoate + Ammonia (R00996, EC 4.3.1.19). Catalysed by threonine dehydratase: ilvA; L-serine/L-threonine ammonia-lyase: ACO228_06765.
- L-Serine => L-Tryptophan. L-Serine + Indoleglycerol phosphate <=> L-Tryptophan + D-Glyceraldehyde 3-phosphate + H2O (R02722, EC 4.2.1.20). Catalysed by tryptophan synthase alpha chain: trpA (ACO228_04100).
- 2-Phospho-D-glycerate <=> 3-Phospho-D-glycerate (R01518, EC 5.4.2.11). Catalysed by 2,3-bisphosphoglycerate-dependent phosphoglycerate mutase: gpmA (ACO228_22940).
